One subsystem of Path2Models BMID000000140629, a genome-scale metabolic model of Nitrosomonas sp. (strain Is79A3): 7 reactions and 4 genes.
The model assigns no subsystems; reactions are grouped by the KEGG pathway of their KEGG reaction, so a group may be only a fragment of its pathway. Arrows are two-way because the pipeline did not curate directions.

1. CTP:3-deoxy-D-manno-octulosonate cytidylyltransferase, EC 2.7.7.38
   H(+) + diphosphate(3-) + CMP-3-deoxy-D-manno-octulosonate ⇌ CTP(3-) + 3-deoxy-D-manno-octulosonate  (intracellular)
   Genes: Nit79A3_0552
   KEGG R03351

2. ATP:2,3,2',3'-tetrakis(3-hydroxytetradecanoyl)-D-glucosaminyl-beta-D-1,6-glucosaminyl-alpha-phosphate 4-O'-phosphotransferase, EC 2.7.1.130
   H(+) + lipid IVA(4-) + ADP ⇌ lipid A disaccharide + ATP  (intracellular)
   Genes: Nit79A3_1636 or MetaCyc_GH7H_1658_MONOMER
   KEGG R04657

3. UDP-2,3-bis(3-hydroxytetradecanoyl)glucosamine:2,3-bis-(3-hydroxytetradecanoyl)-alpha-D-glucosaminyl-1-phosphate 2,3-bis(3-hydroxytetradecanoyl)-glucosaminyltransferase, EC 2.4.1.182
   H(+) + lipid A disaccharide + UDP ⇌ UDP-2,3-bis(3-hydroxytetradecanoyl)-D-glucosamine(2-) + lipid X(2-)  (intracellular)
   KEGG R04606

4. UDP-2,3-bis[(3R)-3-hydroxymyristoyl]-alpha-D-glucosamine 2,3-bis[(3R)-3-hydroxymyristoyl]-beta-D-glucosaminyl 1-phosphate phosphohydrolase, EC 3.6.1.54
   2 H(+) + lipid X(2-) + UMP(2-) ⇌ UDP-2,3-bis(3-hydroxytetradecanoyl)-D-glucosamine(2-) + H2O  (intracellular)
   KEGG R04549

5. D-glycero-beta-D-manno-heptose 1,7-bisphosphate 7-phosphohydrolase, EC 3.1.3.82
   D-glycero-beta-D-manno-heptose 1,7-bisphosphate + H2O ⇌ D-glycero-beta-D-manno-heptose 1-phosphate + phosphate  (intracellular)
   Genes: Nit79A3_3444
   KEGG R05647

6. D-glycero-alpha-D-manno-heptose 1,7-bisphosphate 7-phosphohydrolase, EC 3.1.3.83
   H2O + D-glycero-alpha-D-manno-heptose 1,7-bisphosphate ⇌ D-glycero-alpha-D-manno-heptose 1-phosphate + phosphate  (intracellular)
   Genes: Nit79A3_3444
   KEGG R09771

7. UDP-3-O-[(3R)-3-hydroxymyristoyl]-N-acetylglucosamine amidohydrolase, EC 3.5.1.108
   H2O + UDP-3-O-[(3R)-3-hydroxytetradecanoyl]-N-acetyl-alpha-D-glucosamine ⇌ UDP-3-O-[(3R)-3-hydroxytetradecanoyl]-D-glucosamine(1-) + acetate  (intracellular)
   KEGG R04587

Subsystem: Lipopolysaccharide biosynthesis